Metabolic pathways - Prescottella soli (part 4 of 5)
KEGG pathway psow01100
Organism: Prescottella soli (Prokaryotes > Bacteria > Actinomycetota > Prescottella)
Projected from a reference pathway through KEGG orthologs, so not all of it need apply to this organism.
Only part of this genome's gene assignments is listed here.

## Further reactions
* 5-Amino-6-(1-D-ribitylamino)uracil + L-3,4-Dihydroxybutan-2-one 4-phosphate <=> 6,7-Dimethyl-8-(D-ribityl)lumazine. 5-Amino-6-(1-D-ribitylamino)uracil + L-3,4-Dihydroxybutan-2-one 4-phosphate <=> 6,7-Dimethyl-8-(D-ribityl)lumazine + 2 H2O + Orthophosphate (R04457, EC 2.5.1.78). Catalysed by 6,7-dimethyl-8-ribityllumazine synthase: ribH (ABI214_02855).
* 4-Amino-5-hydroxymethyl-2-methylpyrimidine diphosphate + 2-(2-Carboxy-4-methylthiazol-5-yl)ethyl phosphate <=> Thiamin monophosphate. 4-Amino-5-hydroxymethyl-2-methylpyrimidine diphosphate + 2-(2-Carboxy-4-methylthiazol-5-yl)ethyl phosphate <=> Thiamin monophosphate + Diphosphate + CO2 (R10712, EC 2.5.1.3). Catalysed by thiamine-phosphate pyrophosphorylase: thiE.
* L-Homoserine <=> O-Succinyl-L-homoserine. Succinyl-CoA + L-Homoserine <=> CoA + O-Succinyl-L-homoserine (R01777, EC 2.3.1.46). Catalysed by homoserine O-succinyltransferase/O-acetyltransferase: metA (ABI214_00130).
* L-Homocysteine <=> L-Methionine. 5-Methyltetrahydrofolate + L-Homocysteine <=> Tetrahydrofolate + L-Methionine (R00946, EC 2.1.1.13). Catalysed by 5-methyltetrahydrofolate--homocysteine methyltransferase: metH (ABI214_02250).
* L-Homocysteine <=> L-Methionine. 5-Methyltetrahydropteroyltri-L-glutamate + L-Homocysteine <=> Tetrahydropteroyltri-L-glutamate + L-Methionine (R04405, EC 2.1.1.14). Catalysed by 5-methyltetrahydropteroyltriglutamate--homocysteine methyltransferase: metE (ABI214_09010), metE (ABI214_18820).
* Cob(II)yrinate a,c diamide <=> Adenosyl cobyrinate a,c diamide. 2 ATP + 2 Cob(II)yrinate a,c diamide + [Reduced NADPH---hemoprotein reductase] <=> 2 Triphosphate + 2 Adenosyl cobyrinate a,c diamide + [Oxidized NADPH---hemoprotein reductase] (R12184, EC 2.5.1.17). Catalysed by cob(I)alamin adenosyltransferase: cobO (ABI214_04625).
* Dimethylbenzimidazole <=> N1-(5-Phospho-alpha-D-ribosyl)-5,6-dimethylbenzimidazole. Nicotinate D-ribonucleotide + Dimethylbenzimidazole <=> Nicotinate + N1-(5-Phospho-alpha-D-ribosyl)-5,6-dimethylbenzimidazole + H+ (R04148, EC 2.4.2.21). Catalysed by nicotinate-nucleotide--dimethylbenzimidazole phosphoribosyltransferase: cobT (ABI214_24425).
* Fe-coproporphyrin III <=> Heme. Fe-coproporphyrin III + 2 Hydrogen peroxide <=> Heme + 2 CO2 + 4 H2O (R11522, EC 1.3.98.5). Catalysed by hydrogen peroxide-dependent heme synthase: hemQ (ABI214_03485).
* Glycine <=> Iminoglycine. Glycine + Oxygen <=> Iminoglycine + Hydrogen peroxide (R07463, EC 1.4.3.19). Catalysed by glycine oxidase: thiO (ABI214_18500).
* L-Leucine <=> 4-Methyl-2-oxopentanoate. L-Leucine + 2-Oxoglutarate <=> 4-Methyl-2-oxopentanoate + L-Glutamate (R01090, EC 2.6.1.42). Catalysed by branched-chain amino acid aminotransferase: ABI214_24410.
* D-Fructose 6-phosphate <=> D-Mannose 6-phosphate. D-Mannose 6-phosphate <=> D-Fructose 6-phosphate (R00772, EC 5.3.1.8). Catalysed by mannose-6-phosphate isomerase: manA (ABI214_21510).
* Anthraniloyl-CoA <=> 2-Methylquinolin-4-ol. Anthraniloyl-CoA + 2 Malonyl-CoA <=> 2-Methylquinolin-4-ol + 3 CO2 + 3 CoA (R12049, EC 2.3.1.-). Catalysed by acyl carrier protein: ABI214_00115.
* Indoleglycerol phosphate <=> Indole. Indoleglycerol phosphate <=> Indole + D-Glyceraldehyde 3-phosphate (R02340, EC 4.2.1.20). Catalysed by tryptophan synthase alpha chain: trpA (ABI214_00910).
* Acetyl phosphate <=> Acetyl-CoA. Acetyl-CoA + Orthophosphate <=> CoA + Acetyl phosphate (R00230, EC 2.3.1.8). Catalysed by phosphate acetyltransferase: pta (ABI214_18425).
* Acetate <=> Acetyl-CoA. ATP + Acetate + CoA <=> AMP + Diphosphate + Acetyl-CoA (R00235, EC 6.2.1.1). Catalysed by acetyl-CoA synthetase: acs (ABI214_11300).
* 5,10-Methylenetetrahydrofolate <=> 5-Methyltetrahydrofolate. 5-Methyltetrahydrofolate + NAD+ <=> 5,10-Methylenetetrahydrofolate + NADH + H+ (R07168, EC 1.5.1.54). Catalysed by methylenetetrahydrofolate reductase (NADH): metF (ABI214_24630).
* 2-Oxo-3-hydroxy-4-phosphobutanoate <=> O-Phospho-4-hydroxy-L-threonine. O-Phospho-4-hydroxy-L-threonine + 2-Oxoglutarate <=> 2-Oxo-3-hydroxy-4-phosphobutanoate + L-Glutamate (R05085, EC 2.6.1.52). Catalysed by phosphoserine aminotransferase: serC.
* Pyridoxine phosphate <=> Pyridoxal phosphate. Pyridoxine phosphate + Oxygen <=> Hydrogen peroxide + Pyridoxal phosphate (R00278, EC 1.4.3.5). Catalysed by pyridoxamine 5'-phosphate oxidase: pdxH (ABI214_08710).
* Adenosine <=> Inosine. Adenosine + H2O <=> Inosine + Ammonia (R01560, EC 3.5.4.4). Catalysed by purine-nucleoside/S-methyl-5'-thioadenosine phosphorylase / adenosine deaminase: pgeF.
* Inosine <=> Hypoxanthine. Inosine + Orthophosphate <=> Hypoxanthine + alpha-D-Ribose 1-phosphate (R01863, EC 2.4.2.1). Catalysed by purine-nucleoside/S-methyl-5'-thioadenosine phosphorylase / adenosine deaminase: pgeF.
* Thiamin monophosphate <=> Thiamine. Thiamin monophosphate + H2O <=> Thiamine + Orthophosphate (R02135, EC 3.1.3.100). Catalysed by ribosome biogenesis GTPase / thiamine phosphate phosphatase: rsgA (ABI214_21635).
* 2-trans,6-trans-Farnesal <=> Farnesoic acid. 2-trans,6-trans-Farnesal + NAD+ + H2O <=> Farnesoic acid + NADH + H+ (R08146, EC 1.2.1.3). Catalysed by aldehyde dehydrogenase (NAD+): ABI214_17345.
* Carbamoyl phosphate <=> N-Carbamoyl-L-aspartate. Carbamoyl phosphate + L-Aspartate <=> Orthophosphate + N-Carbamoyl-L-aspartate (R01397, EC 2.1.3.2). Catalysed by aspartate carbamoyltransferase catalytic subunit: ABI214_03020.
* Orotate + 5-Phospho-alpha-D-ribose 1-diphosphate <=> Orotidine 5'-phosphate. Orotidine 5'-phosphate + Diphosphate <=> Orotate + 5-Phospho-alpha-D-ribose 1-diphosphate (R01870, EC 2.4.2.10). Catalysed by orotate phosphoribosyltransferase: pyrE (ABI214_18090).
* Orotidine 5'-phosphate <=> UMP. Orotidine 5'-phosphate <=> UMP + CO2 (R00965, EC 4.1.1.23). Catalysed by orotidine-5'-phosphate decarboxylase: pyrF (ABI214_02995).
* Isocitrate <=> Glyoxylate. Isocitrate <=> Succinate + Glyoxylate (R00479, EC 4.1.3.1). Catalysed by isocitrate/methylisocitrate lyase: aceA.
* (2S)-2-Phospholactate <=> (2S)-Lactyl-2-diphospho-5'-guanosine. (2S)-2-Phospholactate + GTP <=> (2S)-Lactyl-2-diphospho-5'-guanosine + Diphosphate (R09397, EC 2.7.7.68). Catalysed by 2-phospho-L-lactate/phosphoenolpyruvate guanylyltransferase: cofC (ABI214_22685).
* (2S)-Lactyl-2-diphospho-5'-guanosine + 7,8-Didemethyl-8-hydroxy-5-deazariboflavin <=> Coenzyme F420-0. 7,8-Didemethyl-8-hydroxy-5-deazariboflavin + (2S)-Lactyl-2-diphospho-5'-guanosine <=> Coenzyme F420-0 + GMP (R09398, EC 2.7.8.28). Catalysed by LPPG:FO 2-phospho-L-lactate transferase: cofD (ABI214_21480).
* 7,8-Diaminononanoate <=> Dethiobiotin. ATP + 7,8-Diaminononanoate + CO2 <=> ADP + Orthophosphate + Dethiobiotin (R03182, EC 6.3.3.3). Catalysed by dethiobiotin synthetase: bioD (ABI214_25255).
* Dethiobiotin <=> Biotin. Dethiobiotin + Sulfur donor + 2 S-Adenosyl-L-methionine + 2 e- + 2 H+ <=> Biotin + 2 L-Methionine + 2 5'-Deoxyadenosine (R01078, EC 2.8.1.6). Catalysed by biotin synthase: bioB (ABI214_00595).
* L-Threonine <=> 2-Oxobutanoate. L-Threonine <=> 2-Oxobutanoate + Ammonia (R00996, EC 4.3.1.19). Catalysed by threonine dehydratase: ilvA (ABI214_24845).
* L-Serine <=> O-Acetyl-L-serine. L-Serine + Acetyl-CoA <=> O-Acetyl-L-serine + CoA (R00586, EC 2.3.1.30). Catalysed by serine O-acetyltransferase: epsC (ABI214_17290).
* Chorismate <=> Anthranilate. Chorismate + Ammonia <=> Anthranilate + Pyruvate + H2O (R00985, EC 4.1.3.27). Catalysed by anthranilate synthase component I: ABI214_00890.
* Chorismate <=> Anthranilate. Chorismate + L-Glutamine <=> Anthranilate + Pyruvate + L-Glutamate (R00986, EC 4.1.3.27). Catalysed by anthranilate synthase component I: ABI214_00890.
* 1-(2-Carboxyphenylamino)-1-deoxy-D-ribulose 5-phosphate <=> Indoleglycerol phosphate. 1-(2-Carboxyphenylamino)-1-deoxy-D-ribulose 5-phosphate <=> Indoleglycerol phosphate + CO2 + H2O (R03508, EC 4.1.1.48). Catalysed by indole-3-glycerol phosphate synthase: trpC (ABI214_00900).
* Indoleglycerol phosphate <=> L-Tryptophan. L-Serine + Indoleglycerol phosphate <=> L-Tryptophan + D-Glyceraldehyde 3-phosphate + H2O (R02722, EC 4.2.1.20). Catalysed by tryptophan synthase alpha chain: trpA.
* Sedoheptulose 7-phosphate <=> D-glycero-beta-D-manno-Heptose 7-phosphate (R05645, EC 5.3.1.28). Catalysed by D-sedoheptulose 7-phosphate isomerase: ABI214_16945.
* L-Tyrosine <=> 3-(4-Hydroxyphenyl)pyruvate. L-Tyrosine + 2-Oxoglutarate <=> 3-(4-Hydroxyphenyl)pyruvate + L-Glutamate (R00734, EC 2.6.1.9). Catalysed by histidinol-phosphate aminotransferase: cobC.
* 4-Fumarylacetoacetate <=> Acetoacetate + Fumarate. Acetoacetate + Fumarate <=> 4-Fumarylacetoacetate + H2O (R01364, EC 3.7.1.2). Catalysed by fumarylacetoacetase: fahA (ABI214_15525).
* Reduced FMN <=> FMN. Reduced FMN + NAD+ <=> FMN + NADH + H+ (R05705, EC 1.5.1.36). Catalysed by flavin reductase (NADH): hpaC (ABI214_21100).
* GTP <=> (8S)-3',8-Cyclo-7,8-dihydroguanosine 5'-triphosphate. GTP + S-Adenosyl-L-methionine + Reduced acceptor <=> (8S)-3',8-Cyclo-7,8-dihydroguanosine 5'-triphosphate + 5'-Deoxyadenosine + L-Methionine + Acceptor (R09394, EC 4.1.99.22). Catalysed by GTP 3',8-cyclase: moaA (ABI214_22295).
* (8S)-3',8-Cyclo-7,8-dihydroguanosine 5'-triphosphate <=> Precursor Z. (8S)-3',8-Cyclo-7,8-dihydroguanosine 5'-triphosphate + H2O <=> Precursor Z + Diphosphate (R11372, EC 4.6.1.17). Catalysed by cyclic pyranopterin monophosphate synthase: moaCB (ABI214_22285).
* L-Serine <=> Pyruvate. L-Serine <=> Pyruvate + Ammonia (R00220, EC 4.3.1.19). Catalysed by threonine dehydratase: ilvA.
* 3-Aminopropanal <=> beta-Alanine. 3-Aminopropanal + NAD+ + H2O <=> beta-Alanine + NADH + H+ (R00904, EC 1.2.1.3). Catalysed by aldehyde dehydrogenase (NAD+): ABI214_17345.
* 8-Amino-7-(carboxyamino)nonanoate <=> Dethiobiotin. 8-Amino-7-(carboxyamino)nonanoate + ATP <=> Dethiobiotin + ADP + Orthophosphate (R12934, EC 6.3.3.3). Catalysed by dethiobiotin synthetase: bioD.
* Glycolipid 4 <=> Glycolipid 5. UDP-alpha-D-galactofuranose + Glycolipid 4 <=> UDP + Glycolipid 5 (R12080, EC 2.4.1.288). Catalysed by galactofuranosylgalactofuranosylrhamnosyl-N-acetylglucosaminyl-diphospho-decaprenol beta-1,5/1,6-galactofuranosyltransferase: ABI214_12750.
* L-Glutamate <=> L-Glutamyl 5-phosphate. ATP + L-Glutamate <=> ADP + L-Glutamyl 5-phosphate (R00239, EC 2.7.2.11). Catalysed by glutamate 5-kinase: proB (ABI214_23575).
* (R)-2-Methylmalate <=> 2-Methylmaleate. (R)-2-Methylmalate <=> 2-Methylmaleate + H2O (R03896, EC 4.2.1.35). Catalysed by 3-isopropylmalate/(R)-2-methylmalate dehydratase large subunit: leuC; 3-isopropylmalate/(R)-2-methylmalate dehydratase small subunit: leuD.
* 2-Methylmaleate <=> D-erythro-3-Methylmalate. 2-Methylmaleate + H2O <=> D-erythro-3-Methylmalate (R03898, EC 4.2.1.35). Catalysed by 3-isopropylmalate/(R)-2-methylmalate dehydratase large subunit: leuC; 3-isopropylmalate/(R)-2-methylmalate dehydratase small subunit: leuD.
* 1,2-Diacyl-sn-glycerol <=> Triacylglycerol. Triacylglycerol + CoA <=> 1,2-Diacyl-sn-glycerol + Acyl-CoA (R02251, EC 2.3.1.20). Catalysed by diacylglycerol O-acyltransferase / trehalose O-mycolyltransferase / mycolyltransferase Ag85: ABI214_13005.
* 2,5-Dioxopentanoate <=> 2-Oxoglutarate. 2,5-Dioxopentanoate + NADP+ + H2O <=> 2-Oxoglutarate + NADPH + H+ (R00264, EC 1.2.1.3). Catalysed by aldehyde dehydrogenase (NAD+): ABI214_17345.
* Sedoheptulose 7-phosphate <=> D-glycero-alpha-D-manno-Heptose 7-phosphate (R09769, EC 5.3.1.28). Catalysed by D-sedoheptulose 7-phosphate isomerase: ABI214_16945.
* Prephenate <=> Phenylpyruvate. Prephenate <=> Phenylpyruvate + H2O + CO2 (R01373, EC 4.2.1.51). Catalysed by prephenate dehydratase: pheA (ABI214_13155).
* Phenylpyruvate <=> L-Phenylalanine. L-Phenylalanine + 2-Oxoglutarate <=> Phenylpyruvate + L-Glutamate (R00694, EC 2.6.1.9). Catalysed by histidinol-phosphate aminotransferase: cobC.
* alpha-D-Glucose 6-phosphate <=> D-Glucose 1-phosphate. D-Glucose 1-phosphate <=> alpha-D-Glucose 6-phosphate (R00959, EC 5.4.2.2). Catalysed by phosphoglucomutase: pgm.
* L-Arogenate <=> L-Phenylalanine. L-Arogenate <=> L-Phenylalanine + H2O + CO2 (R00691, EC 4.2.1.51). Catalysed by prephenate dehydratase: pheA.
* L-Glutamate 5-semialdehyde <=> L-Glutamate. L-Glutamate 5-semialdehyde + NADP+ + H2O <=> L-Glutamate + NADPH + H+ (R13148, EC 1.2.1.88). Catalysed by 1-pyrroline-5-carboxylate dehydrogenase: pruA (ABI214_06055).
* Sphingosine 1-phosphate <=> Ethanolamine phosphate. Sphingosine 1-phosphate <=> Ethanolamine phosphate + Hexadecenal (R06516, EC 4.1.2.27). Catalysed by sphinganine-1-phosphate aldolase: ABI214_11550.
* Hexadecanoic acid <=> Palmitoyl-CoA. ATP + Hexadecanoic acid + CoA <=> AMP + Palmitoyl-CoA + Diphosphate (R01280, EC 6.2.1.3). Catalysed by long-chain-fatty-acid---CoA ligase: ABI214_09520, ABI214_20885.
* Ubiquinone + NADH + H+ => Ubiquinol + NAD+. Ubiquinone + NADH + H+ + 4 H+ <=> Ubiquinol + NAD+ + 4 H+ (R11945, EC 7.1.1.2). Catalysed by NADH-quinone oxidoreductase subunit A: ABI214_04515; NADH-quinone oxidoreductase subunit D: nuoD (ABI214_04500); NADH-quinone oxidoreductase subunit F: nuoF (ABI214_04495); NADH-quinone oxidoreductase subunit H: nuoH (ABI214_04485); NADH-quinone oxidoreductase subunit I: nuoI (ABI214_04480); NADH-quinone oxidoreductase subunit K: nuoK (ABI214_04470); NADH-quinone oxidoreductase subunit L: nuoL (ABI214_04465); NADH-quinone oxidoreductase subunit N: nuoN (ABI214_04455).
* D-Ribose 5-phosphate + D-Glyceraldehyde 3-phosphate + L-Glutamine <=> Pyridoxal phosphate. D-Ribose 5-phosphate + D-Glyceraldehyde 3-phosphate + L-Glutamine <=> Pyridoxal phosphate + L-Glutamate + 3 H2O + Orthophosphate (R10089, EC 4.3.3.6). Catalysed by pyridoxal 5'-phosphate synthase pdxS subunit: pdxS (ABI214_03340); pyridoxal 5'-phosphate synthase pdxT subunit: pdxT (ABI214_03325).
* 2-Oxoadipate <=> Glutaryl-CoA. 2-Oxoadipate + CoA + NAD+ <=> Glutaryl-CoA + CO2 + NADH + H+ (R01933, EC 1.2.1.-). Catalysed by dihydrolipoyl dehydrogenase: lpdA.
* 3-Oxostearoyl-[acp] <=> (3R)-3-Hydroxyoctadecanoyl-[acyl-carrier protein]. 3-Oxostearoyl-[acp] + NADPH + H+ <=> (3R)-3-Hydroxyoctadecanoyl-[acyl-carrier protein] + NADP+ (R07763, EC 1.1.1.100). Catalysed by 3-oxoacyl-[acyl-carrier protein] reductase: ABI214_21115.
* Retinol <=> Retinal. Retinol + NAD+ <=> Retinal + NADH + H+ (R02124, EC 1.1.1.1). Catalysed by S-(hydroxymethyl)glutathione dehydrogenase / alcohol dehydrogenase: ABI214_08190; alcohol dehydrogenase, propanol-preferring: ABI214_25060.
* CoA <=> Acyl-carrier protein. CoA + Apo-[acyl-carrier protein] <=> Adenosine 3',5'-bisphosphate + Acyl-carrier protein (R01625, EC 2.7.8.7). Catalysed by enterobactin synthetase component D / holo-[acyl-carrier protein] synthase: npt (ABI214_04255).
* (S)-3-Hydroxybutanoyl-CoA <=> (R)-3-Hydroxybutanoyl-CoA (R03276, EC 5.1.2.3). Catalysed by 3-hydroxyacyl-CoA dehydrogenase / enoyl-CoA hydratase / 3-hydroxybutyryl-CoA epimerase: ABI214_11985.
* 3-Oxopropanoate <=> beta-Alanine. beta-Alanine + 2-Oxoglutarate <=> 3-Oxopropanoate + L-Glutamate (R00908, EC 2.6.1.19). Catalysed by 4-aminobutyrate aminotransferase / (S)-3-amino-2-methylpropionate transaminase / 5-aminovalerate transaminase: gabT.
* Propanoyl-CoA <=> Propanoyl phosphate. Propanoyl-CoA + Orthophosphate <=> Propanoyl phosphate + CoA (R00921, EC 2.3.1.8). Catalysed by phosphate acetyltransferase: pta.
* Propanoyl-CoA <=> 2-Methylacetoacetyl-CoA. Propanoyl-CoA + Acetyl-CoA <=> CoA + 2-Methylacetoacetyl-CoA (R00927, EC 2.3.1.16). Catalysed by acetyl-CoA acyltransferase: ABI214_16680.
* 2-Chloro-3-oxoadipate <=> 2,5-Dichloro-4-oxohex-2-enedioate. 2,5-Dichloro-4-oxohex-2-enedioate + 2 NADH + 2 H+ <=> 2-Chloro-3-oxoadipate + Hydrochloric acid + 2 NAD+ (R06848, EC 1.3.1.32). Catalysed by maleylacetate reductase: ABI214_07980.
* 2,5-Dichloro-4-oxohex-2-enedioate <=> 2,5-Dichloro-carboxymethylenebut-2-en-4-olide. 2,5-Dichloro-carboxymethylenebut-2-en-4-olide + H2O <=> 2,5-Dichloro-4-oxohex-2-enedioate (R06835, EC 3.1.1.45). Catalysed by carboxymethylenebutenolidase: ABI214_09715.
* L-Glutamate <=> L-Glutamine. L-Glutamine + H2O <=> L-Glutamate + Ammonia (R00256, EC 3.5.1.2, 6.3.5.5). Catalysed by glutaminase: glsA (ABI214_03615); carbamoyl-phosphate synthase large subunit: carB; carbamoyl-phosphate synthase small subunit: carA; phosphoribosylformylglycinamidine synthase subunit PurQ / glutaminase: purQ.
* 2-Oxoglutarate <=> L-Glutamate. 2 L-Glutamate + NADP+ <=> L-Glutamine + 2-Oxoglutarate + NADPH + H+ (R00114, EC 1.4.1.13). Catalysed by glutamate synthase (NADPH) large chain: gltB.
* L-Glutamate <=> (S)-1-Pyrroline-5-carboxylate. (S)-1-Pyrroline-5-carboxylate + NAD+ + 2 H2O <=> L-Glutamate + NADH + H+ (R00707, EC 1.2.1.88). Catalysed by 1-pyrroline-5-carboxylate dehydrogenase: pruA.
* 2-Oxoglutarate <=> L-Glutamate. L-Glutamate + NAD+ + H2O <=> 2-Oxoglutarate + Ammonia + NADH + H+ (R00243, EC 1.4.1.2). Catalysed by glutamate dehydrogenase: ABI214_23330.
* L-erythro-4-Hydroxyglutamate <=> L-1-Pyrroline-3-hydroxy-5-carboxylate. L-1-Pyrroline-3-hydroxy-5-carboxylate + NAD+ + 2 H2O <=> L-erythro-4-Hydroxyglutamate + NADH + H+ (R04444, EC 1.2.1.88). Catalysed by 1-pyrroline-5-carboxylate dehydrogenase: pruA.
* L-erythro-4-Hydroxyglutamate <=> L-1-Pyrroline-3-hydroxy-5-carboxylate. L-1-Pyrroline-3-hydroxy-5-carboxylate + NADP+ + 2 H2O <=> L-erythro-4-Hydroxyglutamate + NADPH + H+ (R04445, EC 1.2.1.88). Catalysed by 1-pyrroline-5-carboxylate dehydrogenase: pruA.
* L-erythro-4-Hydroxyglutamate <=> L-4-Hydroxyglutamate semialdehyde. L-erythro-4-Hydroxyglutamate + NADH + H+ <=> L-4-Hydroxyglutamate semialdehyde + NAD+ + H2O (R05051, EC 1.2.1.88). Catalysed by 1-pyrroline-5-carboxylate dehydrogenase: pruA.
* Acetate <=> Acetyl adenylate. ATP + Acetate <=> Diphosphate + Acetyl adenylate (R00316, EC 6.2.1.1). Catalysed by acetyl-CoA synthetase: acs.
* Acetyl adenylate <=> Acetyl-CoA. Acetyl adenylate + CoA <=> AMP + Acetyl-CoA (R00236, EC 6.2.1.1). Catalysed by acetyl-CoA synthetase: acs.
* Acetaldehyde <=> Acetate. Acetaldehyde + NAD+ + H2O <=> Acetate + NADH + H+ (R00710, EC 1.2.1.3). Catalysed by aldehyde dehydrogenase (NAD+): ABI214_17345.
* Acetaldehyde <=> Acetate. Acetaldehyde + NADP+ + H2O <=> Acetate + NADPH + H+ (R00711, EC 1.2.1.-). Catalysed by aldehyde dehydrogenase: ABI214_19890.
* Acetyl phosphate <=> Acetate. Acetyl phosphate + H2O <=> Acetate + Orthophosphate (R00317, EC 3.6.1.7). Catalysed by acylphosphatase: ABI214_22890.
* Pyruvate <=> Acetyl-CoA. Pyruvate + CoA + NAD+ <=> Acetyl-CoA + CO2 + NADH + H+ (R00209, EC 1.2.1.104). Catalysed by pyruvate dehydrogenase E1 component: aceE (ABI214_24095); dihydrolipoyl dehydrogenase: lpdA; pyruvate dehydrogenase E2 component (dihydrolipoyllysine-residue acetyltransferase): sucB (ABI214_24390).
* Phosphoenolpyruvate <=> Pyruvate. Nucleoside triphosphate + Pyruvate <=> NDP + Phosphoenolpyruvate (R02320, EC 2.7.1.40). Catalysed by pyruvate kinase: pyk.
* Phosphoenolpyruvate <=> Enolpyruvoyl-2-diphospho-5'-guanosine. Phosphoenolpyruvate + GTP <=> Enolpyruvoyl-2-diphospho-5'-guanosine + Diphosphate (R12646, EC 2.7.7.105). Catalysed by 2-phospho-L-lactate/phosphoenolpyruvate guanylyltransferase: cofC.
* Enolpyruvoyl-2-diphospho-5'-guanosine <=> Dehydro coenzyme F420-0. Enolpyruvoyl-2-diphospho-5'-guanosine + 7,8-Didemethyl-8-hydroxy-5-deazariboflavin <=> GMP + Dehydro coenzyme F420-0 (R12648, EC 2.7.8.28). Catalysed by LPPG:FO 2-phospho-L-lactate transferase: cofD.
* 2-Oxoglutarate <=> Succinyl-CoA. 2-Oxoglutarate + CoA + NAD+ <=> Succinyl-CoA + CO2 + NADH + H+ (R08549, EC 1.2.1.105). Catalysed by dihydrolipoyl dehydrogenase: lpdA.
* D-Glutamate <=> D-Glutamine. D-Glutamine + H2O <=> D-Glutamate + Ammonia (R01579, EC 3.5.1.2). Catalysed by glutaminase: glsA; phosphoribosylformylglycinamidine synthase subunit PurQ / glutaminase: purQ.
* 2-Hydroxy-2,4-pentadienoate <=> 2-Hydroxy-6-oxonona-2,4-diene-1,9-dioate. 2-Hydroxy-2,4-pentadienoate + Succinate <=> 2-Hydroxy-6-oxonona-2,4-diene-1,9-dioate + H2O (R02603, EC 3.7.1.14). Catalysed by 2-hydroxy-6-oxonona-2,4-dienedioate hydrolase: ABI214_15970.
* 2-Methylprop-2-enoyl-CoA <=> (S)-3-Hydroxyisobutyryl-CoA. 2-Methylprop-2-enoyl-CoA + H2O <=> (S)-3-Hydroxyisobutyryl-CoA (R04224, EC 4.2.1.17). Catalysed by enoyl-CoA hydratase: ABI214_06020; 3-hydroxyacyl-CoA dehydrogenase / enoyl-CoA hydratase / 3-hydroxybutyryl-CoA epimerase: ABI214_11985.
* (S)-3-Hydroxyisobutyrate <=> (S)-Methylmalonate semialdehyde. (S)-3-Hydroxyisobutyrate + NAD+ <=> (S)-Methylmalonate semialdehyde + NADH + H+ (R05066, EC 1.1.1.31). Catalysed by 3-hydroxyisobutyrate dehydrogenase: mmsB (ABI214_05400).
* (S)-Methylmalonate semialdehyde <=> Methylmalonate. (S)-Methylmalonate semialdehyde + NAD+ + H2O <=> Methylmalonate + NADH + H+ (R03869, EC 1.2.1.3). Catalysed by aldehyde dehydrogenase (NAD+): ABI214_17345.
* (S)-Methylmalonate semialdehyde <=> L-3-Aminoisobutanoate. L-3-Aminoisobutanoate + 2-Oxoglutarate <=> (S)-Methylmalonate semialdehyde + L-Glutamate (R04188, EC 2.6.1.22). Catalysed by 4-aminobutyrate aminotransferase / (S)-3-amino-2-methylpropionate transaminase / 5-aminovalerate transaminase: gabT.
* 2-Phenylacetamide <=> Phenylacetic acid. 2-Phenylacetamide + H2O <=> Phenylacetic acid + Ammonia (R02540, EC 3.5.1.4). Catalysed by amidase: ABI214_12495, ABI214_13290.
* Phenylacetic acid <=> Phenylacetaldehyde. Phenylacetaldehyde + NAD+ + H2O <=> Phenylacetic acid + NADH + H+ (R02536, EC 1.2.1.39). Catalysed by phenylacetaldehyde dehydrogenase: ABI214_19945.
* 4-Hydroxyphenylacetaldehyde <=> 4-Hydroxyphenylacetate. 4-Hydroxyphenylacetaldehyde + NAD+ + H2O <=> 4-Hydroxyphenylacetate + NADH + H+ (R02695, EC 1.2.1.39). Catalysed by phenylacetaldehyde dehydrogenase: ABI214_19945.
* 4-Hydroxyphenylacetate <=> 3,4-Dihydroxyphenylacetate. 4-Hydroxyphenylacetate + Oxygen + NADH + H+ <=> 3,4-Dihydroxyphenylacetate + NAD+ + H2O (R02698, EC 1.14.14.9). Catalysed by flavin reductase (NADH): hpaC.
* Mandelonitrile <=> Prunasin. Prunasin + H2O <=> Mandelonitrile + D-Glucose (R02558, EC 3.2.1.21). Catalysed by beta-glucosidase: ABI214_00700.
* Prunasin <=> Amygdalin. Prunasin + D-Glucose <=> Amygdalin + H2O (R02985, EC 3.2.1.21). Catalysed by beta-glucosidase: ABI214_00700.
* Quercetin <=> Isoquercitrin. Isoquercitrin + H2O <=> Quercetin + beta-D-Glucose (R13065, EC 3.2.1.21). Catalysed by beta-glucosidase: ABI214_00700.
* Itaconate <=> Itaconyl-CoA. ATP + Itaconate + CoA <=> ADP + Orthophosphate + Itaconyl-CoA (R02404, EC 6.2.1.5). Catalysed by succinyl-CoA synthetase alpha subunit: sucD; succinyl-CoA synthetase beta subunit: sucC.
* GTP <=> Guanosine 3'-diphosphate 5'-triphosphate. ATP + GTP <=> AMP + Guanosine 3'-diphosphate 5'-triphosphate (R00429, EC 2.7.6.5). Catalysed by GTP diphosphokinase / guanosine-3',5'-bis(diphosphate) 3'-diphosphatase: ABI214_03265.
* Guanosine 3',5'-bis(diphosphate) <=> GDP. Guanosine 3',5'-bis(diphosphate) + H2O <=> GDP + Diphosphate (R00336, EC 3.1.7.2). Catalysed by GTP diphosphokinase / guanosine-3',5'-bis(diphosphate) 3'-diphosphatase: ABI214_03265.
* GDP <=> GTP. GTP + Pyruvate <=> GDP + Phosphoenolpyruvate (R00430, EC 2.7.1.40). Catalysed by pyruvate kinase: pyk.
* Guanine <=> GMP. GMP + Diphosphate <=> Guanine + 5-Phospho-alpha-D-ribose 1-diphosphate (R01229, EC 2.4.2.8). Catalysed by hypoxanthine phosphoribosyltransferase: hpt (ABI214_11035).
* Xanthine <=> Xanthosine 5'-phosphate. Xanthosine 5'-phosphate + Diphosphate <=> Xanthine + 5-Phospho-alpha-D-ribose 1-diphosphate (R02142, EC 2.4.2.8). Catalysed by hypoxanthine phosphoribosyltransferase: hpt.
* dGTP <=> dGMP. dGTP + H2O <=> dGMP + Diphosphate (R01855, EC 3.6.1.-). Catalysed by XTP/dITP diphosphohydrolase: rdgB (ABI214_05010).
* dGTP <=> Deoxyguanosine. dGTP + H2O <=> Deoxyguanosine + Triphosphate (R01856, EC 3.1.5.1). Catalysed by dGTPase: ABI214_24010.
* Tetrahydrofolate <=> 10-Formyltetrahydrofolate. 10-Formyltetrahydrofolate + H2O <=> Formate + Tetrahydrofolate (R00944, EC 3.5.1.10). Catalysed by formyltetrahydrofolate deformylase: purU (ABI214_18905).
* Tetrahydrofolate <=> 5,10-Methenyltetrahydrofolate. 5'-Phosphoribosylglycinamide + 5,10-Methenyltetrahydrofolate + H2O <=> 5'-Phosphoribosyl-N-formylglycinamide + Tetrahydrofolate (R04326, EC 2.1.2.2). Catalysed by phosphoribosylglycinamide formyltransferase 1: purN.
* AMP <=> Adenosine. ATP + Adenosine <=> ADP + AMP (R00185, EC 2.7.1.20). Catalysed by adenosine kinase: ABI214_24450.
* Adenosine <=> Adenine. Adenosine + Orthophosphate <=> Adenine + alpha-D-Ribose 1-phosphate (R01561, EC 2.4.2.1). Catalysed by purine-nucleoside/S-methyl-5'-thioadenosine phosphorylase / adenosine deaminase: pgeF.
* AMP <=> Adenine. AMP + Diphosphate <=> Adenine + 5-Phospho-alpha-D-ribose 1-diphosphate (R00190, EC 2.4.2.7). Catalysed by adenine phosphoribosyltransferase: ABI214_03270.
* dATP <=> dADP. dATP + Pyruvate <=> dADP + Phosphoenolpyruvate (R01138, EC 2.7.1.40). Catalysed by pyruvate kinase: pyk.
* Cob(I)yrinate a,c diamide <=> Adenosyl cobyrinate a,c diamide. Cob(I)yrinate a,c diamide + ATP <=> Adenosyl cobyrinate a,c diamide + Triphosphate (R05220, EC 2.5.1.17). Catalysed by cob(I)alamin adenosyltransferase: cobO.
* 1-(5'-Phosphoribosyl)-5-amino-4-imidazolecarboxamide <=> 5-Amino-4-imidazolecarboxyamide. 1-(5'-Phosphoribosyl)-5-amino-4-imidazolecarboxamide + Diphosphate <=> 5-Amino-4-imidazolecarboxyamide + 5-Phospho-alpha-D-ribose 1-diphosphate (R04378, EC 2.4.2.7). Catalysed by adenine phosphoribosyltransferase: ABI214_03270.
* Hypoxanthine <=> Adenine. Adenine + H2O <=> Hypoxanthine + Ammonia (R01244, EC 3.5.4.2). Catalysed by adenine deaminase: ABI214_05710.
* IMP <=> Hypoxanthine. IMP + Diphosphate <=> Hypoxanthine + 5-Phospho-alpha-D-ribose 1-diphosphate (R01132, EC 2.4.2.8). Catalysed by hypoxanthine phosphoribosyltransferase: hpt.
* Dimethylallyl diphosphate <=> tRNA containing 6-isopentenyladenosine. Dimethylallyl diphosphate + tRNA adenine <=> Diphosphate + tRNA containing 6-isopentenyladenosine (R01122, EC 2.5.1.75). Catalysed by tRNA dimethylallyltransferase: miaA (ABI214_03970).
* D-Fructose 1-phosphate <=> Glycerone phosphate. D-Fructose 1-phosphate <=> Glycerone phosphate + D-Glyceraldehyde (R02568, EC 4.1.2.13). Catalysed by fructose-bisphosphate aldolase, class II: fbaA.
* beta-D-Glucose <=> beta-D-Glucose 6-phosphate. ATP + beta-D-Glucose <=> ADP + beta-D-Glucose 6-phosphate (R01600, EC 2.7.1.2). Catalysed by glucokinase: ABI214_24565.
* beta-D-Glucose <=> beta-D-Glucose 6-phosphate. Polyphosphate + beta-D-Glucose <=> Polyphosphate + beta-D-Glucose 6-phosphate (R02187, EC 2.7.1.63). Catalysed by polyphosphate glucokinase: ppgK.
* Cytidine <=> Uridine. Cytidine + H2O <=> Uridine + Ammonia (R01878, EC 3.5.4.5). Catalysed by cytidine deaminase: ABI214_20970.
* CDP <=> CMP. ATP + CMP <=> ADP + CDP (R00512, EC 2.7.4.25). Catalysed by CMP/dCMP kinase: cmk (ABI214_01340).
* dCTP <=> dUTP. dCTP + H2O <=> dUTP + Ammonia (R02325, EC 3.5.4.13). Catalysed by dCTP deaminase: dcd (ABI214_17735).
* L-Serine <=> 5,10-Methylenetetrahydromethanopterin. L-Serine + 5,6,7,8-Tetrahydromethanopterin <=> 5,10-Methylenetetrahydromethanopterin + Glycine + H2O (R09099, EC 2.1.2.1). Catalysed by glycine hydroxymethyltransferase: glyA.
* Chitobiose <=> N-Acetyl-D-glucosamine. Chitobiose + H2O <=> 2 N-Acetyl-D-glucosamine (R00022, EC 3.2.1.52). Catalysed by beta-N-acetylhexosaminidase: ABI214_17415.
* Uroporphyrinogen I <=> Coproporphyrinogen I. Uroporphyrinogen I <=> Coproporphyrinogen I + 4 CO2 (R04972, EC 4.1.1.37). Catalysed by uroporphyrinogen decarboxylase: hemE.
* Heme <=> Heme O. Heme + H2O + trans,trans-Farnesyl diphosphate <=> Heme O + Diphosphate (R07411, EC 2.5.1.141). Catalysed by heme o synthase: ABI214_02720.
* Hydroxyproline <=> L-1-Pyrroline-3-hydroxy-5-carboxylate. Hydroxyproline + NAD+ <=> L-1-Pyrroline-3-hydroxy-5-carboxylate + NADH + H+ (R03291, EC 1.5.1.2). Catalysed by pyrroline-5-carboxylate reductase: proC.
* Hydroxyproline <=> L-1-Pyrroline-3-hydroxy-5-carboxylate. Hydroxyproline + NADP+ <=> L-1-Pyrroline-3-hydroxy-5-carboxylate + NADPH + H+ (R03293, EC 1.5.1.2). Catalysed by pyrroline-5-carboxylate reductase: proC.
* alpha-D-Ribose 1-phosphate <=> D-Ribose 5-phosphate (R01057, EC 5.4.2.2). Catalysed by phosphoglucomutase: pgm.
* UMP <=> Uracil. UMP + Diphosphate <=> Uracil + 5-Phospho-alpha-D-ribose 1-diphosphate (R00966, EC 2.4.2.9). Catalysed by uracil phosphoribosyltransferase: upp (ABI214_21005); pyrimidine operon attenuation protein / uracil phosphoribosyltransferase: pyrR (ABI214_03025).
* Thiamin diphosphate <=> Thiamin monophosphate. Thiamin diphosphate + H2O <=> Thiamin monophosphate + Orthophosphate (R00615, EC 3.6.1.-). Catalysed by ribosome biogenesis GTPase / thiamine phosphate phosphatase: rsgA.
* 1-Phosphatidyl-D-myo-inositol <=> Inositol 1-phosphate. 1-Phosphatidyl-D-myo-inositol + H2O <=> Inositol 1-phosphate + 1,2-Diacyl-sn-glycerol (R03332, EC 3.1.4.3). Catalysed by phospholipase C: ABI214_23300.
* Menaquinone <=> Menaquinol. Menaquinone + H+ + NADH <=> Menaquinol + NAD+ (R02964, EC 1.6.5.2). Catalysed by NAD(P)H dehydrogenase (quinone): wrbA (ABI214_20725).
* Links Ubiquinol and Ubiquinone. 2 Ubiquinol + Oxygen + 4 H+ <=> 2 Ubiquinone + 2 H2O + 4 H+ (R11325, EC 7.1.1.7). Catalysed by cytochrome bd ubiquinol oxidase subunit II: cydB (ABI214_09425).
* UDP-N-acetylmuramoyl-L-alanyl-gamma-D-glutamyl-meso-2,6-diaminopimelate <=> UDP-N-acetylmuramoyl-L-alanyl-D-glutamyl-6-carboxy-L-lysyl-D-alanyl-D-alanine. ATP + UDP-N-acetylmuramoyl-L-alanyl-gamma-D-glutamyl-meso-2,6-diaminopimelate + D-Alanyl-D-alanine <=> ADP + Orthophosphate + UDP-N-acetylmuramoyl-L-alanyl-D-glutamyl-6-carboxy-L-lysyl-D-alanyl-D-alanine (R04617, EC 6.3.2.10). Catalysed by UDP-N-acetylmuramoyl-tripeptide--D-alanyl-D-alanine ligase: murF (ABI214_24695).
* UDP-N-acetylmuramoyl-L-alanyl-D-glutamyl-6-carboxy-L-lysyl-D-alanyl-D-alanine <=> Undecaprenyl-diphospho-N-acetylmuramoyl-L-alanyl-D-glutamyl-meso-2,6-diaminopimeloyl-D-alanyl-D-alanine. UDP-N-acetylmuramoyl-L-alanyl-D-glutamyl-6-carboxy-L-lysyl-D-alanyl-D-alanine + di-trans,poly-cis-Undecaprenyl phosphate <=> UMP + Undecaprenyl-diphospho-N-acetylmuramoyl-L-alanyl-D-glutamyl-meso-2,6-diaminopimeloyl-D-alanyl-D-alanine (R05630, EC 2.7.8.13). Catalysed by phospho-N-acetylmuramoyl-pentapeptide-transferase: mraY (ABI214_00505), mraY (ABI214_24700).
